Cardiolipin Biosynthesis CL(18:2(9Z,12Z)/16:1(9Z)/22:5(7Z,10Z,13Z,16Z,19Z)/18:4(6Z,9Z,12Z,15Z)) (SMP0217184)

Organism: Homo sapiens
Category: Metabolite Pathway / Metabolic

Description:
Cardiolipin (CL) is an important component of the inner mitochondrial membrane where it constitutes about 20% of the total lipid composition. It is essential for the optimal function of numerous enzymes that are involved in mitochondrial energy metabolism (Wikipedia). Cardiolipin biosynthesis occurs mainly in the mitochondria, but there also exists an alternative synthesis route for CDP-diacylglycerol that takes place in the endoplasmic reticulum. This second route may supplement this pathway. All membrane-localized enzymes are coloured dark green in the image. First, dihydroxyacetone phosphate (or glycerone phosphate) from glycolysis is used by the cytosolic enzyme glycerol-3-phosphate dehydrogenase [NAD(+)] to synthesize sn-glycerol 3-phosphate. Second, the mitochondrial outer membrane enzyme glycerol-3-phosphate acyltransferase esterifies an acyl-group to the sn-1 position of sn-glycerol 3-phosphate to form 1-acyl-sn-glycerol 3-phosphate (lysophosphatidic acid or LPA). Third, the enzyme 1-acyl-sn-glycerol-3-phosphate acyltransferase converts LPA into phosphatidic acid (PA or 1,2-diacyl-sn-glycerol 3-phosphate) by esterifying an acyl-group to the sn-2 position of the glycerol backbone. PA is then transferred to the inner mitochondrial membrane to continue cardiolipin synthesis. Fourth, magnesium-dependent phosphatidate cytidylyltransferase catalyzes the conversion of PA into CDP-diacylglycerol. Fifth, CDP-diacylglycerol--glycerol-3-phosphate 3-phosphatidyltransferase synthesizes phosphatidylglycerophosphate (PGP). Sixth, phosphatidylglycerophosphatase and protein-tyrosine phosphatase dephosphorylates PGP to form phosphatidylglycerol (PG). Last, cardiolipin synthase catalyzes the synthesis of cardiolipin by transferring a phosphatidyl group from a second CDP-diacylglycerol to PG. It requires a divalent metal cation cofactor.

References:
PMID 16678169, PMID 21173190, PMID 22409430, PMID 18238778, PMID 24549054, PMID 7772607, PMID 14702039, PMID 17974005